One subsystem of Path2Models BMID000000142281, a genome-scale metabolic model of Burkholderia cepacia GG4: 20 reactions and 26 genes.
The model assigns no subsystems; reactions are grouped by the KEGG pathway of their KEGG reaction, so a group may be only a fragment of its pathway. Arrows are two-way because the pipeline did not curate directions.

1. 5,6-Dihydrouracil amidohydrolase, EC 3.5.2.2
   H2O + 5,6-dihydrouracil <-> H(+) + N-carbamoyl-beta-alaninate  (intracellular)
   Genes: GEM_5632
   KEGG R02269

2. pyruvate:pyruvate acetaldehydetransferase (decarboxylating), EC 2.2.1.6, 4.1.3.18
   H(+) + 2 pyruvate <-> CO(2) + 2-acetyllactate  (intracellular)
   Genes: GEM_0130 or GEM_1146 or GEM_1147 or GEM_4556 or GEM_4983
   KEGG R00006, R00226

3. 2,3-Dihydroxy-3-methylbutanoate:NADP+ oxidoreductase (isomerizing), EC 1.1.1.86
   H(+) + 2-acetyllactate + NADPH <-> NADP(+) + 2,3-dihydroxy-3-methylbutanoate  (intracellular)
   Genes: GEM_1148
   KEGG R03051, R04439

4. 2,3-Dihydroxy-3-methylbutanoate hydro-lyase, EC 4.2.1.9
   2,3-dihydroxy-3-methylbutanoate <-> H2O + 3-methyl-2-oxobutanoate  (intracellular)
   Genes: GEM_0966 or GEM_4481
   KEGG R01209, R04441

5. L-Valine:2-oxoglutarate aminotransferase, EC 2.6.1.42, 2.6.1.6
   3-methyl-2-oxobutanoate + L-glutamate <-> L-valine zwitterion + 2-oxoglutarate  (intracellular)
   Genes: GEM_0802 or GEM_1569
   KEGG R01214

6. 5,10-Methylenetetrahydrofolate:3-methyl-2-oxobutanoate hydroxymethyltransferase, EC 2.1.2.11
   (6R)-5,10-methylenetetrahydrofolate + H2O + 3-methyl-2-oxobutanoate <-> (6S)-5,6,7,8-tetrahydrofolate + 2-dehydropantoate  (intracellular)
   Genes: GEM_2770 or GEM_5236
   KEGG R01226

7. (R)-Pantoate:NADP+ 2-oxidoreductase, EC 1.1.1.169
   H(+) + NADPH + 2-dehydropantoate <-> NADP(+) + (R)-pantoate  (intracellular)
   Genes: GEM_0849 or GEM_0891 or GEM_1498 or GEM_3646 or GEM_4642
   KEGG R02472

8. (R)-Pantoate:beta-alanine ligase (AMP-forming), EC 6.3.2.1
   H(+) + diphosphate(3-) + AMP + (R)-pantothenate <-> beta-alanine zwitterion + ATP + (R)-pantoate  (intracellular)
   Genes: GEM_0988
   KEGG R02473

9. L-aspartate 1-carboxy-lyase (beta-alanine-forming), EC 4.1.1.11, 4.1.1.15
   H(+) + L-aspartate(1-) <-> CO(2) + beta-alanine zwitterion  (intracellular)
   Genes: GEM_0987
   KEGG R00489

10. Pantothenate amidohydrolase, EC 3.5.1.22
   H2O + (R)-pantothenate <-> beta-alanine zwitterion + (R)-pantoate  (intracellular)
   Genes: GEM_0988
   KEGG R02474

11. N-[(R)-4'-Phosphopantothenoyl]-L-cysteine carboxy-lyase, EC 4.1.1.36
   H(+) + N-[(R)-4-phosphonatopantothenoyl]-L-cysteinate <-> CO(2) + D-pantetheine 4'-phosphate  (intracellular)
   Genes: GEM_0916
   KEGG R03269

12. ATP:pantothenate 4'-phosphotransferase, EC 2.7.1.33, 2.7.1.34
   H(+) + D-pantetheine 4'-phosphate + ADP <-> pantetheine + ATP  (intracellular)
   Genes: GEM_0532
   KEGG R02971

13. ATP:pantetheine-4'-phosphate adenylyltransferase, EC 2.7.7.3
   H(+) + ATP + D-pantetheine 4'-phosphate <-> diphosphate(3-) + 3'-dephospho-CoA(2-)  (intracellular)
   Genes: GEM_0632
   KEGG R03035

14. ATP:dephospho-CoA 3'-phosphotransferase, EC 2.7.1.24
   H(+) + CoA + ADP <-> ATP + 3'-dephospho-CoA(2-)  (intracellular)
   Genes: GEM_2945
   KEGG R00130

15. Dephospho-CoA nucleotidohydrolase, EC 3.6.1.9
   H2O + 3'-dephospho-CoA(2-) <-> 2 H(+) + AMP + D-pantetheine 4'-phosphate  (intracellular)
   Genes: GEM_0632
   KEGG R03036

16. (R)-4'-Phosphopantothenate:L-cysteine ligase, EC 6.3.2.5
   H(+) + diphosphate(3-) + AMP + N-[(R)-4-phosphonatopantothenoyl]-L-cysteinate <-> ATP + (R)-4'-phosphopantothenate + L-cysteine zwitterion  (intracellular)
   Genes: GEM_0916
   KEGG R04230

17. (R)-4'-Phosphopantothenate:L-cysteine ligase, EC 6.3.2.5
   (R)-4'-phosphopantothenate + L-cysteine zwitterion + CTP(3-) <-> H(+) + diphosphate(3-) + CMP + N-[(R)-4-phosphonatopantothenoyl]-L-cysteinate  (intracellular)
   Genes: GEM_0916
   KEGG R04231

18. ATP:pantothenate 4'-phosphotransferase, EC 2.7.1.33
   H(+) + N-[(R)-4-phosphonatopantothenoyl]-L-cysteinate + ADP <-> ATP + N-[(R)-pantothenoyl]-L-cysteinate  (intracellular)
   Genes: GEM_0532
   KEGG R04391

19. ATP:pantothenate 4'-phosphotransferase, EC 2.7.1.33
   H(+) + (R)-4'-phosphopantothenate + ADP <-> ATP + (R)-pantothenate  (intracellular)
   Genes: GEM_0532
   KEGG R03018

20. CoA:apo-[acyl-carrier-protein] pantetheinephosphotransferase, EC 2.7.8.-, 2.7.8.7
   CoA + apo-[acyl-carrier protein] <-> adenosine 3',5'-bisphosphate + holo-[acyl-carrier protein]  (intracellular)
   Genes: GEM_2381 or GEM_1248
   KEGG R01625

Genes: GEM_5632, GEM_0802, GEM_1569, GEM_0966, GEM_4481, GEM_0130, GEM_1146, GEM_1147, GEM_4556, GEM_4983, GEM_0988, GEM_0987, GEM_2945, GEM_2381, GEM_1248, GEM_0532, GEM_0916, GEM_0849, GEM_0891, GEM_1498, GEM_3646, GEM_4642, GEM_2770, GEM_5236, GEM_1148, GEM_0632

Subsystem: Pantothenate and CoA biosynthesis